One subsystem of Path2Models BMID000000140955, a genome-scale metabolic model of Leptotrichia buccalis (strain ATCC 14201 / DSM 1135 / JCM 12969 / NCTC 10249): 6 reactions and 10 genes.
The model assigns no subsystems; reactions are grouped by the KEGG pathway of their KEGG reaction, so a group may be only a fragment of its pathway. Arrows are two-way because the pipeline did not curate directions.

- H(+) + beta-D-glucose 6-phosphate(2-) + ADP ⇌ ATP + D-glucopyranose in the intracellular. ATP:D-glucose 6-phosphotransferase (EC 2.7.1.1, 2.7.1.2), encoded by Lebu_1037.
- H(+) + dTDP-4-dehydro-6-deoxy-L-mannose(2-) + NADPH ⇌ NADP(+) + dTDP-6-deoxy-beta-L-mannose in the intracellular. dTDP-6-deoxy-L-talose:NADP+ 4-oxidoreductase (EC 1.1.1.133, 1.1.1.134), encoded by Lebu_2146 or MetaCyc_GHCR_2203_MONOMER.
- dTDP-4-dehydro-6-deoxy-L-mannose(2-) ⇌ dTDP-4-dehydro-6-deoxy-alpha-D-glucose in the intracellular. dTDP-4-dehydro-6-deoxy-D-glucose 3,5-epimerase (EC 5.1.3.13), encoded by Lebu_2208 or MetaCyc_GHCR_2265_MONOMER.
- H2O + dTDP-4-dehydro-6-deoxy-alpha-D-glucose ⇌ dTDP-alpha-D-glucose in the intracellular. dTDPglucose 4,6-hydro-lyase (EC 4.2.1.46), encoded by Lebu_2210 or MetaCyc_GHCR_2267_MONOMER.
- H(+) + diphosphate(3-) + dTDP-alpha-D-glucose ⇌ H(+) + dTTP(3-) + alpha-D-glucose 1-phosphate(2-) in the intracellular. dTTP:alpha-D-glucose-1-phosphate thymidylyltransferase (EC 2.7.7.24, 2.7.7.33), encoded by Lebu_2163 or MetaCyc_GHCR_2220_MONOMER.
- beta-D-glucose 6-phosphate(2-) ⇌ alpha-D-glucose 1-phosphate(2-) in the intracellular. alpha-D-Glucose 1-phosphate 1,6-phosphomutase (EC 5.4.2.2, 5.4.2.5), encoded by Lebu_2089.

Genes: Lebu_1037, Lebu_2146, MetaCyc_GHCR_2203_MONOMER, Lebu_2208, MetaCyc_GHCR_2265_MONOMER, Lebu_2210, MetaCyc_GHCR_2267_MONOMER, Lebu_2163, MetaCyc_GHCR_2220_MONOMER, Lebu_2089

Subsystem: Streptomycin biosynthesis